Lysine biosynthesis in Alistipes sp. An31A & Marseille-P5061 & UBA1813 (metagenomic species pangenome msp_0537)
Subsystem of Gut microbiome atlas model msp_0537, a genome-scale metabolic model of Alistipes sp. An31A & Marseille-P5061 & UBA1813 (metagenomic species pangenome msp_0537). It holds 15 reactions.
The model file names no subsystems; reactions are grouped by the subsystem or pathway that their identifiers have in BiGG, VMH, KEGG or MetaCyc, so a group may be only a fragment of its pathway.

reaction | equation | compartment | EC | gene rule | PMID
rxn01423: L-2-Aminoadipate:2-oxoglutarate aminotransferase | 2-Oxoglutarate + L-2-Aminoadipate <-> L-Glutamate + 2-Oxoadipate | cytosol | 2.6.1.39 | - | -
rxn03086: Acetyl-L,L-diaminopimelate aminotransferase | 2-Oxoglutarate + N-acetyl-LL-2,6-diaminopimelate <-> L-Glutamate + L-2-Acetamido-6-oxopimelate | cytosol | 2.6.1.- | - | -
rxn03087: N-Succinyl-L-2,6-diaminoheptanedioate:2-ocoglytarate | 2-Oxoglutarate + N-Succinyl-L-2,6-diaminopimelate <-> L-Glutamate + N-Succinyl-L-2-amino-6-oxopimelate | cytosol | 2.6.1.17 | - | -
rxn03031: Succinyl-CoA:2,3,4,5-tetrahydropyridine-2,6-dicarboxylate | CoA + N-Succinyl-L-2-amino-6-oxopimelate -> H2O + Succinyl-CoA + tetrahydrodipicolinate | cytosol | 2.3.1.117 | - | -
rxn02928: 2,3,4,5-Tetrahydrodipicolinate:NAD+ oxidoreductase | NAD + tetrahydrodipicolinate <-> NADH + H+ + Dihydrodipicolinate | cytosol | 1.3.1.26 | - | -
rxn02929: 2,3,4,5-Tetrahydrodipicolinate:NADP+ oxidoreductase | NADP + tetrahydrodipicolinate <-> NADPH + H+ + Dihydrodipicolinate | cytosol | 1.3.1.26 | - | -
rxn03030: Acetyl-CoA:L-2,3,4,5-tetrahydrodipicolinate N2-acetyltransferase | H2O + Acetyl-CoA + tetrahydrodipicolinate <-> CoA + L-2-Acetamido-6-oxopimelate | cytosol | 2.3.1.89 | - | -
rxn01972: N6-Acetyl-LL-2,6-diaminoheptanedioate amidohydrolase | H2O + N-acetyl-LL-2,6-diaminopimelate -> Acetate + LL-2,6-Diaminopimelate | cytosol | 3.5.1.47 | - | -
rxn01973: N-Succinyl-LL-2,6-diaminoheptanedioate amidohydrolase | H2O + N-Succinyl-L-2,6-diaminopimelate <-> Succinate + LL-2,6-Diaminopimelate | cytosol | 3.5.1.18 | - | -
rxn01974: LL-2,6-Diaminoheptanedioate 2-epimerase | LL-2,6-Diaminopimelate <-> meso-2,6-Diaminopimelate | cytosol | 5.1.1.7 | - | -
rxn00313: meso-2,6-Diaminoheptanedioate carboxy-lyase | H+ + meso-2,6-Diaminopimelate -> CO2 + L-Lysine | cytosol | 4.1.1.20 | - | -
rxn00510: N6-(L-1,3-Dicarboxypropyl)-L-lysine:NAD+ oxidoreductase | NADH + 2-Oxoglutarate + L-Lysine + H+ -> H2O + NAD + Saccharopine | cytosol | 1.5.1.7 | - | -
rxn02011: UDP-N-acetylmuramoyl-L-alanyl-D-glutamate:meso-2,6- | ATP + meso-2,6-Diaminopimelate + UDP-N-acetylmuramoyl-L-alanyl-D-glutamate -> ADP + Phosphate + H+ + UDP-N-acetylmuramoyl-L-alanyl-D-gamma-glutamyl-meso-2-6-diaminopimelate | cytosol | 6.3.2.13 | - | -
rxn03164: UDP-N-acetylmuramoyl-L-alanyl-D-glutamyl-meso-2,6- | ATP + Ala-Ala + UDP-N-acetylmuramoyl-L-alanyl-D-gamma-glutamyl-meso-2-6-diaminopimelate -> ADP + Phosphate + H+ + UDP-N-acetylmuramoyl-L-alanyl-D-glutamyl-6-carboxy-L-lysyl-D-alanyl- D-alanine | cytosol | 6.3.2.10, 6.3.2.15 | - | -
rxn07441: LL-2,6-diaminoheptanedioate:2-oxoglutarate aminotransferase | 2-Oxoglutarate + LL-2,6-Diaminopimelate -> H2O + L-Glutamate + H+ + tetrahydrodipicolinate | cytosol | 2.6.1.83 | - | -